L-histidine biosynthesis in Clostridiales bacterium
Subsystem of Generated by homology with MetaCyc database (JunGeng/Microbiota-D3), a genome-scale metabolic model of Clostridiales bacterium. It holds 9 reactions and 8 genes.

reaction | equation | compartment | EC | gene rule | PMID
phosphoribosyl-ATP pyrophosphatase;phosphoribosyl-ATP pyrophosphohydrolase | 1-(5-phospho-beta-D-ribosyl)-ATP + H2O → 1-(5-phospho-beta-D-ribosyl)-AMP + diphosphate + 2 H+ | system | 3.6.1.31 | WP_008725569.1 | -
phosphoribosyl-AMP cyclohydrolase | 1-(5-phospho-beta-D-ribosyl)-AMP + H2O → 1-(5-phospho-beta-D-ribosyl)-5-[(5-phosphoribosylamino)methylideneamino]imidazole-4-carboxamide | system | 3.5.4.19 | WP_008725569.1 | -
N1-((5'-phosphoribosyl)-formimino)-5-iminoimidazole-4-carboxyamide ribonucleotide isomerase;1-(5-phosphoribosyl)-5-[(5-phosphoribosylamino)methylideneamino]imidazole-4-carboxamide isomerase;phosphoribosyl-formimino-5-aminoimidazole-4-carboxamide ribonucleotide isomerase | 1-(5-phospho-beta-D-ribosyl)-5-[(5-phosphoribosylamino)methylideneamino]imidazole-4-carboxamide → phosphoribulosylformimino-AICAR-phosphate | system | 5.3.1.16 | WP_008725567.1 | -
imidazole-glycerol-phosphate synthase;imidazole glycerol phosphate synthase | L-glutamine + phosphoribulosylformimino-AICAR-phosphate → 5-amino-1-(5-phospho-D-ribosyl)imidazole-4-carboxamide + D-erythro-imidazole-glycerol-phosphate + L-glutamate + H+ | system | 4.3.2.10 | WP_008721593.1 or WP_025483240.1 | -
imidazoleglycerol-phosphate dehydratase;imidazoleglycerolphosphate dehydratase;imidazoleglycerol phosphate dehydratase | D-erythro-imidazole-glycerol-phosphate → imidazole acetol-phosphate + H2O | system | 4.2.1.19 | WP_040382607.1 | -
histidinol-phosphate aminotransferase;histidinol phosphate aminotransferase;L-histidinol-phosphate:2-oxoglutarate aminotransferase | 2-oxoglutarate + L-histidinol phosphate ⇌ L-glutamate + imidazole acetol-phosphate | system | 2.6.1.9 | WP_008724941.1 | -
L-histidinol-phosphate phosphatase;histidinol-phosphatase;histidinol phosphate phosphatase | L-histidinol phosphate + H2O → histidinol + phosphate | system | 3.1.3.15 | WP_008722646.1 | -
histidinol dehydrogenase | histidinol + NAD+ ⇌ histidinal + NADH + H+ | system | - | WP_008725561.1 | 8037463, 22303266
histidinol dehydrogenase;histidinal dehydrogenase | histidinal + NAD+ + H2O → L-histidine + NADH + 2 H+ | system | - | WP_008725561.1 | 8037463, 22303266